A KEGG organism pathway
Organism: Chlamydia pneumoniae J138 (Prokaryotes > Bacteria > Chlamydiota > Chlamydia)
Genes are placed on KEGG's reference pathway by orthology. The organism may not use every step.

Interactions and regulation (reference wiring, genes placed by orthology):
beta-Lactam antibiotics inhibits pbp3 [ftsI].
beta-Lactam antibiotics indirectly activates oppA_1 [oppA] group (oppA_1 [oppA], oppA_2 [oppA], oppB_1 [oppB], oppC_1 [oppC], oppF [oppD], oppD [oppF]).

Genes:
oppA_1: oligopeptide binding protein [K15580]
oppA_2: oligopeptide binding protein [K15580]
oppB_1: oligopeptide permease [K15581]
oppC_1: oligopeptide permease [K15582]
oppF: oligopeptide transport ATPase [K15583]
oppD: oligopeptide transport ATPase [K10823]
pbp3: transglycolase/transpeptidase [K03587; EC 3.4.16.4]

Name of this pathway: beta-Lactam resistance - Chlamydia pneumoniae J138
KEGG pathway cpj01501
Class: Human Diseases > Drug resistance: antimicrobial

The beta-lactam antibiotics are the most widely used group of antibiotics, which exert their effect by interfering with the structural crosslinking of peptidoglycans in bacterial cell walls. Over the past decades, a rapid increase in the number of beta-lactam-resistant clinical isolates is observed. Bacterial resistance to beta-lactam antibiotics can be achieved by any of the following strategies: producing inactivating enzymes called beta-lactamases, altering the beta-lactam targets of penicillin-binding proteins (PBPs), reducing transport of beta-lactams into the periplasmic space via changes in porins, and using the mechanisms for exclusion of beta-lactams by way of efflux pumps. Resistance may result from intrinsic properties of organisms, through gene mutations, and through plasmid- and transposon-specified genes.
